One subsystem of Model Exported from COBRA Toolbox (hongzhonglu/yeast_GEM_multi_omics_analysis), a genome-scale metabolic model of Saccharomyces cerevisiae S288C: 6 reactions and 1 gene.

1. leukotriene A4 hydrolase
   H2O + leukotriene A4 <=> (5S,6S)-di-HETE  (cytoplasm)
   Genes: LAP2

2. leukotriene A4 hydrolase
   H2O + leukotriene A4 <=> (5S,6S)-di-HETE  (cytoplasm)
   Genes: LAP2

3. leukotriene A4 hydrolase
   H2O + leukotriene A4 <=> Delta(6)-trans,Delta(8)-cis-leukotriene B4  (cytoplasm)
   Genes: LAP2

4. leukotriene A4 hydrolase
   H2O + leukotriene A4 <=> Delta(6)-trans,Delta(8)-cis-leukotriene B4  (cytoplasm)
   Genes: LAP2

5. leukotriene A4 hydrolase
   H2O + leukotriene A4 <=> leukotriene B4  (cytoplasm)
   Genes: LAP2

6. leukotriene A4 hydrolase
   H2O + leukotriene A4 <=> leukotriene B4  (cytoplasm)
   Genes: LAP2

Subsystem: Arachidonic acid metabolism